One subsystem of Path2Models BMID000000141158, a genome-scale metabolic model of Lactobacillus gasseri (strain ATCC 33323 / DSM 20243): 3 reactions and 4 genes.
The model assigns no subsystems; reactions are grouped by the KEGG pathway of their KEGG reaction, so a group may be only a fragment of its pathway. Arrows are two-way because the pipeline did not curate directions.

1. Acetyl-CoA:acetyl-CoA C-acetyltransferase, EC 2.3.1.16, 2.3.1.9
   CoA + acetoacetyl-CoA(4-) ⇌ 2 acetyl-CoA(4-)  (intracellular)
   Genes: LGAS_RS06750 [LGAS_1374]

2. acetaldehyde:NAD+ oxidoreductase (CoA-acetylating), EC 1.2.1.10
   H(+) + NADH(2-) + acetyl-CoA(4-) ⇌ CoA + acetaldehyde + NAD(+)  (intracellular)
   Genes: adhE [LGAS_1561] or MetaCyc_GHTY_1561_MONOMER

3. R03966, EC 5.3.2.-, 5.3.2.6
   (3E)-2-oxohex-3-enedioate ⇌ (3E)-2-oxohex-3-enedioate  (intracellular)
   Genes: LGAS_RS03640 [LGAS_0740]

Subsystem: Benzoate degradation